A KEGG organism pathway
Organism: Nocardioides sp. TF02-7 (Prokaryotes > Bacteria > Actinomycetota > Nocardioides)
Genes are placed on KEGG's reference pathway by orthology. The organism may not use every step.
Only part of this genome's gene assignments is listed here.

[Reactions]
Selenate => Adenylyl selenate. ATP + Selenate <=> Diphosphate + Adenylyl selenate (R04929, EC 2.7.7.4). Catalysed by sulfate adenylyltransferase subunit 1: cysN (MF408_13205); sulfate adenylyltransferase subunit 2: cysD (MF408_13210).
L-Selenocysteine => L-Selenocystathionine. O-Phosphorylhomoserine + L-Selenocysteine <=> L-Selenocystathionine + Orthophosphate (R04944, EC 2.5.1.48). Catalysed by cystathionine gamma-synthase: MF408_15325.
L-Selenocysteine => L-Selenocystathionine. O-Succinyl-L-homoserine + L-Selenocysteine <=> L-Selenocystathionine + Succinate (R04946, EC 2.5.1.48). Catalysed by cystathionine gamma-synthase: MF408_15325.

Name of this pathway: Selenocompound metabolism - Nocardioides sp. TF02-7
KEGG pathway nof00450
Class: Metabolism > Metabolism of other amino acids
